One subsystem of The Consensus Genome-Scale Metabolic Model of Yeast (hongzhonglu/digital_cell_course), a genome-scale metabolic model of Saccharomyces cerevisiae S288C: 4 reactions and 3 genes.

1. aldehyde dehydrogenase (3-aminopropanal, NAD), EC 1.2.1.3
   3-aminopropanal + H2O + NAD => beta-alanine + 2 H+ + NADH  (cytoplasm)
   Genes: HFD1 or ALD3 or ALD2
   Evidence: PMID 12586697
   KEGG R00904; MetaNetX MNXR95748

2. beta-alanine:2-oxoglutarate aminotransferase, EC 2.6.1.19, 2.6.1.55
   2-oxoglutarate + beta-alanine <=> L-glutamate + 3-oxopropanoate  (cytoplasm)
   KEGG R00908; MetaNetX MNXR95862
   Note: metabolites observed in metabolomics data (PR #156)

3. 3-Oxopropanoate:NAD+ oxidoreductase (decarboxylating, CoA-acetylating), EC 1.2.1.-, 1.2.1.18, 1.2.1.27
   coenzyme A + NAD + 3-oxopropanoate => acetyl-CoA + carbon dioxide + NADH  (cytoplasm)
   KEGG R00705; MetaNetX MNXR101665
   Note: metabolites observed in metabolomics data (PR #156)

4. 3-Oxopropanoate:NADP+ oxidoreductase (decarboxylating, CoA-acetylating), EC 1.2.1.-, 1.2.1.18
   coenzyme A + NADP(+) + 3-oxopropanoate => acetyl-CoA + carbon dioxide + NADPH  (cytoplasm)
   KEGG R00706; MetaNetX MNXR106650
   Note: metabolites observed in metabolomics data (PR #156)

Subsystem: Beta-alanine metabolism